One subsystem of Path2Models BMID000000141891, a genome-scale metabolic model of Rhizobium leguminosarum bv. trifolii (strain WSM1325): 33 reactions and 45 genes.
The model assigns no subsystems; reactions are grouped by the KEGG pathway of their KEGG reaction, so a group may be only a fragment of its pathway. Arrows are two-way because the pipeline did not curate directions.

reaction | equation | compartment | EC | gene rule | PMID
CDP-diacylglycerol:L-serine 3-phosphatidyltransferase | H(+) + CMP + 3-sn-phosphatidyl-L-serine ⇌ a CDP-diacylglycerol + L-serine | intracellular | 2.7.8.8 | Rleg_1173 or MetaCyc_GHX2_1182_MONOMER | -
CDP-diacylglycerol:choline O-phosphatidyltransferase | H(+) + a 1,2-diacyl-sn-glycero-3-phosphocholine + CMP ⇌ a CDP-diacylglycerol + choline | intracellular | 2.7.8.24 | Rleg_1898 or MetaCyc_GHX2_1925_MONOMER | -
CTP:phosphatidate cytidyltransferase | H(+) + diphosphate(3-) + a CDP-diacylglycerol ⇌ H(+) + a 1,2-diacylglycerol-3-phosphate + CTP(3-) | intracellular | 2.7.7.41 | Rleg_1781 or Rleg_6184 or MetaCyc_GHX2_6906_MONOMER or MetaCyc_GHX2_1807_MONOMER | -
acyl-CoA:1-acyl-sn-glycerol-3-phosphate 2-O-acyltransferase | a 1,2-diacylglycerol-3-phosphate + CoA ⇌ 1-acyl-sn-glycerol 3-phosphate + acyl-CoA | intracellular | 2.3.1.51 | Rleg_0032 or Rleg_3868 | -
acyl-CoA:sn-glycerol-3-phosphate 1-O-acyltransferase | CoA + 1-acyl-sn-glycerol 3-phosphate ⇌ acyl-CoA + sn-glycerol 3-phosphate(2-) | intracellular | 2.3.1.15 | Rleg_1285 or Rleg_1389 or Rleg_1955 or MetaCyc_GHX2_1294_MONOMER or MetaCyc_GHX2_1402_MONOMER | -
sn-Glycero-3-phosphoethanolamine glycerophosphohydrolase | H2O + sn-glycero-3-phosphoethanolamine zwitterion ⇌ H(+) + ethanolamine + sn-glycerol 3-phosphate(2-) | intracellular | 3.1.4.2, 3.1.4.46 | Rleg_0910 or Rleg_5208 or Rleg_6134 or Rleg_6258 | -
L-1-phosphatidylethanolamine:L-serine phosphatidyltransferase | ethanolamine + 3-sn-phosphatidyl-L-serine ⇌ sn-glycero-3-phosphoethanolamine zwitterion + L-serine | intracellular | 2.7.8.29 | Rleg_1174 | -
1-Acyl-sn-glycero-3-phosphoethanolamine aldehydohydrolase | H2O + 1-acyl-sn-glycero-3-phosphoethanolamine ⇌ H(+) + sn-glycero-3-phosphoethanolamine zwitterion + fatty acid anion | intracellular | 3.1.1.5 | Rleg_3621 | -
L-2-Lysophosphatidylethanolamine aldehydohydrolase | H2O + 2-acyl-sn-glycero-3-phosphoethanolamine ⇌ sn-glycero-3-phosphoethanolamine zwitterion + fatty acid anion | intracellular | 3.1.1.5 | Rleg_3621 | -
R02744 | H2O + 2-acylglycerophosphocholine ⇌ H(+) + L-alpha-glycerophosphocholine + fatty acid anion | intracellular | 3.1.1.5 | Rleg_3621 or MetaCyc_GHX2_3662_MONOMER | -
1-Acyl-sn-glycero-3-phosphocholine acylhydrolase | H2O + 1-acylglycerophosphocholine ⇌ L-alpha-glycerophosphocholine + fatty acid anion | intracellular | 3.1.1.4, 3.1.1.5 | Rleg_3621 | -
sn-Glycero-3-phosphocholine glycerophosphohydrolase | H2O + L-alpha-glycerophosphocholine ⇌ H(+) + sn-glycerol 3-phosphate(2-) + choline | intracellular | 3.1.4.2, 3.1.4.46 | Rleg_0910 or Rleg_5208 or Rleg_6134 or Rleg_6258 | -
ATP:choline phosphotransferase | H(+) + choline phosphate + ADP ⇌ ATP + choline | intracellular | 2.7.1.32 | MetaCyc_GHX2_4408_MONOMER | -
sn-Glycerol-3-phosphate:NAD+ 2-oxidoreductase | H(+) + NADH(2-) + glycerone phosphate ⇌ sn-glycerol 3-phosphate(2-) + NAD(+) | intracellular | 1.1.1.261, 1.1.1.8, 1.1.1.94 | Rleg_4018 | -
sn-Glycerol-3-phosphate:NADP+ 2-oxidoreductase | H(+) + NADPH + glycerone phosphate ⇌ NADP(+) + sn-glycerol 3-phosphate(2-) | intracellular | 1.1.1.261, 1.1.1.94 | Rleg_4018 or MetaCyc_GHX2_4068_MONOMER | -
sn-Glycerol-3-phosphate:(acceptor) 2-oxidoreductase | H(+) + sn-glycerol 3-phosphate(2-) + FAD ⇌ H(+) + FADH2 + glycerone phosphate | intracellular | 1.1.5.3, 1.1.99.5 | Rleg_5159 or Rleg_5316 or Rleg_5324 or Rleg_5983 | -
CDP-diacylglycerol:sn-glycerol-3-phosphate 3-phosphatidyltransferase | H(+) + CMP + 3-(3-sn-phosphatidyl)-sn-glycerol 1-phosphate ⇌ a CDP-diacylglycerol + sn-glycerol 3-phosphate(2-) | intracellular | 2.7.8.5 | Rleg_0773 or Rleg_1231 or MetaCyc_GHX2_1240_MONOMER | -
CDP-diacylglycerol:phosphatidylglycerol 3-phosphatidyltransferase | H(+) + CMP + a cardiolipin ⇌ a CDP-diacylglycerol + sn-glycerol 3-phosphate(2-) | intracellular | 2.7.8.-, 2.7.8.5 | Rleg_6774 | -
R07390 | alditol + a cardiolipin ⇌ 2 sn-glycerol 3-phosphate(2-) | intracellular | 2.7.8.- | Rleg_6774 | -
Phosphatidylglycerophosphate phosphohydrolase | H2O + 3-(3-sn-phosphatidyl)-sn-glycerol 1-phosphate ⇌ sn-glycerol 3-phosphate(2-) + phosphate | intracellular | 3.1.3.27 | - | -
Phsophatidyl-L-serine carboxy-lyase | H(+) + 3-sn-phosphatidyl-L-serine ⇌ CO(2) + sn-glycero-3-phosphoethanolamine zwitterion | intracellular | 4.1.1.65 | Rleg_1174 or MetaCyc_GHX2_1183_MONOMER | -
2-Acyl-sn-glycero-3-phosphoethanolamine O-acyltransferase | 2-acyl-sn-glycero-3-phosphoethanolamine + acyl-[acyl-carrier protein] ⇌ sn-glycero-3-phosphoethanolamine zwitterion + holo-[acyl-carrier protein] | intracellular | 2.3.1.40 | Rleg_0737 | -
S-Adenosyl-L-methionine:phosphatidylethanolamine N-methyltransferase | H(+) + S-adenosyl-L-homocysteine + phosphatidyl-N-methylethanolamine ⇌ S-adenosyl-L-methionine + sn-glycero-3-phosphoethanolamine zwitterion | intracellular | 2.1.1.17 | Rleg_0964 or Rleg_4590 or MetaCyc_GHX2_972_MONOMER | -
S-Adenosyl-L-methionine:phosphatidyl-N-dimethylethanolamine N-methyltransferase | H(+) + a 1,2-diacyl-sn-glycero-3-phosphocholine + S-adenosyl-L-homocysteine ⇌ S-adenosyl-L-methionine + phosphatidyl-N,N-dimethylethanolamine | intracellular | 2.1.1.16, 2.1.1.71 | Rleg_0964 or Rleg_4590 or MetaCyc_GHX2_972_MONOMER | -
S-Adenosyl-L-methionine:phosphatidyl-N-methylethanolamine N-methyltransferase | H(+) + S-adenosyl-L-homocysteine + phosphatidyl-N,N-dimethylethanolamine ⇌ S-adenosyl-L-methionine + phosphatidyl-N-methylethanolamine | intracellular | 2.1.1.16, 2.1.1.71 | Rleg_0964 or Rleg_4590 or MetaCyc_GHX2_972_MONOMER | -
S-adenosyl-L-methionine:1,2-diacyl-sn-glycerol 3-amino-3-carboxypropyltransferase | H(+) + a diacylglycerolhomoserine + 5'-S-methyl-5'-thioadenosine ⇌ S-adenosyl-L-methionine + 1,2-diacyl-sn-glycerol | intracellular | - | Rleg_2873 or MetaCyc_GHX2_2904_MONOMER | -
ATP:1,2-diacylglycerol 3-phosphotransferase | H(+) + a 1,2-diacylglycerol-3-phosphate + ADP ⇌ ATP + 1,2-diacyl-sn-glycerol | intracellular | 2.7.1.107 | Rleg_2317 or MetaCyc_GHX2_1107_MONOMER or MetaCyc_GHX2_2346_MONOMER | -
1,2-diacyl-sn-glycerol 3-phosphate phosphohydrolase | 1,2-diacyl-sn-glycerol + phosphate ⇌ a 1,2-diacylglycerol-3-phosphate + H2O | intracellular | 3.1.3.4, 3.1.3.81 | Rleg_2317 | -
CTP:1,2-diacyl-sn-glycerol 3-phosphotransferase | H(+) + a 1,2-diacylglycerol-3-phosphate + CDP ⇌ 1,2-diacyl-sn-glycerol + CTP(3-) | intracellular | 2.7.1.174 | Rleg_2317 | -
CDP-choline:1,2-diacyl-sn-glycerol cholinephosphotransferase | H(+) + a 1,2-diacyl-sn-glycero-3-phosphocholine + CMP ⇌ CDP-choline(1-) + 1,2-diacyl-sn-glycerol | intracellular | 2.7.8.2 | - | -
CTP:choline-phosphate cytidylyltransferase | H(+) + choline phosphate + CTP(3-) ⇌ H(+) + diphosphate(3-) + CDP-choline(1-) | intracellular | 2.7.7.15 | - | -
S-adenosylmethionine:diacylglycerylhomoserine N-methyltransferase (diacylglyceryl-N,N,N-trimethylhomoserine-forming) | 3 H(+) + a diacylglyceryl-N,N,N-trimethylhomoserine + 3 S-adenosyl-L-homocysteine ⇌ a diacylglycerolhomoserine + 3 S-adenosyl-L-methionine | intracellular | - | Rleg_2874 or MetaCyc_GHX2_2905_MONOMER | -
ATP:ethanolamine O-phosphotransferase | H(+) + phosphoethanolamine + ADP ⇌ ethanolamine + ATP | intracellular | 2.7.1.82 | MetaCyc_GHX2_4408_MONOMER | -

Subsystem: Glycerophospholipid metabolism